One subsystem of Path2Models BMID000000141253, a genome-scale metabolic model of Sodalis glossinidius (strain morsitans): 11 reactions and 11 genes.
The model assigns no subsystems; reactions are grouped by the KEGG pathway of their KEGG reaction, so a group may be only a fragment of its pathway. Arrows are two-way because the pipeline did not curate directions.

1. 6-phospho-D-gluconate:NADP+ 2-oxidoreductase (decarboxylating), EC 1.1.1.-, 1.1.1.44
   CO(2) + D-ribulose 5-phosphate(2-) + NADPH <=> 6-phosphonatooxy-D-gluconate + NADP(+)  (intracellular)
   Genes: SG1122

2. D-glucose-6-phosphate:NADP+ 1-oxidoreductase, EC 1.1.1.49
   H(+) + 6-O-phosphono-D-glucono-1,5-lactone + NADPH <=> NADP(+) + beta-D-glucose 6-phosphate(2-)  (intracellular)
   Genes: SG1270

3. Isocitrate:NADP+ oxidoreductase (decarboxylating), EC 1.1.1.42
   CO(2) + 2-oxoglutarate + NADPH <=> NADP(+) + isocitrate(3-)  (intracellular)
   Genes: SG0700

4. glutathione:NADP+ oxidoreductase, EC 1.6.4.2, 1.8.1.7
   H(+) + glutathione disulfide(2-) + NADPH <=> NADP(+) + 2 glutathione  (intracellular)
   Genes: SG0068

5. gamma-L-glutamyl-L-cysteine:glycine ligase (ADP-forming), EC 6.3.2.3
   H(+) + glutathione + ADP + phosphate <=> glycine + ATP + L-gamma-glutamyl-L-cysteinate(1-)  (intracellular)
   Genes: SG2022

6. L-glutamate:L-cysteine gamma-ligase (ADP-forming), EC 6.3.2.2
   H(+) + L-gamma-glutamyl-L-cysteinate(1-) + ADP + phosphate <=> ATP + L-cysteine zwitterion + L-glutamate  (intracellular)
   Genes: SG0541

7. L-cysteinylglycine dipeptidase, EC 3.4.11.1, 3.4.11.2, 3.4.11.23, 3.4.13.-, 3.4.13.18, 3.4.13.3
   H2O + L-cysteinylglycine <=> glycine + L-cysteine zwitterion  (intracellular)
   Genes: SG1017 or SG2109 or SG1768 or SG0597

8. R04951, EC 3.4.11.1, 3.4.11.2, 3.4.11.23, 3.4.13.-
   H2O + R-S-Cysteinylglycine <=> S-alkyl-L-cysteine + glycine  (intracellular)
   Genes: SG1017 or SG2109 or SG1768 or SG0597

9. S-adenosylmethioninamine:spermidine 3-aminopropyltransferase, EC 2.5.1.16, 2.5.1.22
   H(+) + 5'-S-methyl-5'-thioadenosine + spermine(4+) <=> spermidine(3+) + S-adenosylmethioninaminium  (intracellular)
   Genes: SG0479

10. S-adenosylmethioninamine:putrescine 3-aminopropyltransferase, EC 2.5.1.16
   H(+) + spermidine(3+) + 5'-S-methyl-5'-thioadenosine <=> putrescine + S-adenosylmethioninaminium  (intracellular)
   Genes: SG0479

11. S-adenosylmethioninamine:cadaverine 3-aminopropyltransferase, EC 2.5.1.16
   H(+) + 5'-S-methyl-5'-thioadenosine + aminopropylcadaverine <=> S-adenosylmethioninaminium + cadaverine  (intracellular)
   Genes: SG0479

Genes: SG1122, SG1270, SG0479, SG1017, SG2109, SG1768, SG0597, SG0700, SG2022, SG0541, SG0068

Subsystem: Glutathione metabolism